Pathway: Metabolic pathways - Paenibacillus dendritiformis (part 4 of 8)
KEGG pathway pdy01100
Organism: Paenibacillus dendritiformis (Prokaryotes > Bacteria > Bacilli > Paenibacillus)
Derived from the reference map by orthology, which does not show that the pathway is active here.
Only part of this genome's gene assignments is listed here.

UDP-Glc biosynthesis, Glc => UDP-Glc (module M00549, complete in this genome):
(3) D-Glucose 1-phosphate <=> UDP-glucose. UTP + D-Glucose 1-phosphate <=> Diphosphate + UDP-glucose (R00289, EC 2.7.7.9). Catalysed by UTP--glucose-1-phosphate uridylyltransferase: galU (QJQ58_20795), galU (QJQ58_25250).

Pyruvate oxidation, pyruvate => acetyl-CoA (module M00307, complete in this genome):
(1) Pyruvate + Thiamin diphosphate => 2-(alpha-Hydroxyethyl)thiamine diphosphate. Pyruvate + Thiamin diphosphate <=> 2-(alpha-Hydroxyethyl)thiamine diphosphate + CO2 (R00014, EC 1.2.4.1, 2.2.1.6). Catalysed by pyruvate dehydrogenase E1 component subunit alpha: pdhA (QJQ58_04995); pyruvate dehydrogenase E1 component subunit beta: QJQ58_05000; acetolactate synthase I/II/III large subunit: QJQ58_17955, QJQ58_25345, ilvB; acetolactate synthase I/III small subunit: ilvN.
(2) 2-(alpha-Hydroxyethyl)thiamine diphosphate + Enzyme N6-(lipoyl)lysine <=> [Dihydrolipoyllysine-residue acetyltransferase] S-acetyldihydrolipoyllysine + Thiamin diphosphate (R03270, EC 1.2.4.1). Catalysed by pyruvate dehydrogenase E1 component subunit alpha: pdhA; pyruvate dehydrogenase E1 component subunit beta: QJQ58_05000.
(3) [Dihydrolipoyllysine-residue acetyltransferase] S-acetyldihydrolipoyllysine => Acetyl-CoA + Enzyme N6-(dihydrolipoyl)lysine. Acetyl-CoA + Enzyme N6-(dihydrolipoyl)lysine <=> CoA + [Dihydrolipoyllysine-residue acetyltransferase] S-acetyldihydrolipoyllysine (R02569, EC 2.3.1.12). Catalysed by pyruvate dehydrogenase E2 component (dihydrolipoyllysine-residue acetyltransferase): QJQ58_05005, QJQ58_17540.
  Alternative to steps 1-3: Pyruvate <=> Acetyl-CoA. Pyruvate + CoA + NAD+ <=> Acetyl-CoA + CO2 + NADH + H+ (R00209, EC 1.2.1.104). Catalysed by pyruvate dehydrogenase E1 component subunit alpha: pdhA; pyruvate dehydrogenase E1 component subunit beta: QJQ58_05000; dihydrolipoyl dehydrogenase: lpdA; pyruvate dehydrogenase E2 component (dihydrolipoyllysine-residue acetyltransferase): QJQ58_05005, QJQ58_17540. Alternatively: 2 Reduced ferredoxin + Acetyl-CoA + CO2 + 2 H+ <=> 2 Oxidized ferredoxin + Pyruvate + CoA (R01196, EC 1.2.7.1, 1.2.7.11). Catalysed by pyruvate ferredoxin oxidoreductase alpha subunit: QJQ58_13890; pyruvate ferredoxin oxidoreductase gamma subunit: QJQ58_13895; 2-oxoglutarate/2-oxoacid ferredoxin oxidoreductase subunit alpha: QJQ58_11050; 2-oxoglutarate/2-oxoacid ferredoxin oxidoreductase subunit beta: QJQ58_11045.
(4) Enzyme N6-(dihydrolipoyl)lysine <=> Enzyme N6-(lipoyl)lysine. Reaction R07618 (lpdA), as in step 3 of module M00011.

Phosphatidylethanolamine (PE) biosynthesis, PA => PS => PE (module M00093, complete in this genome):
(1) Phosphatidate <=> CDP-diacylglycerol. CTP + Phosphatidate <=> Diphosphate + CDP-diacylglycerol (R01799, EC 2.7.7.41). Catalysed by phosphatidate cytidylyltransferase: QJQ58_11280.
(2) CDP-diacylglycerol <=> Phosphatidylserine. CDP-diacylglycerol + L-Serine <=> CMP + Phosphatidylserine (R01800, EC 2.7.8.8). Catalysed by CDP-diacylglycerol---serine O-phosphatidyltransferase: pssA (QJQ58_25480).
(3) Phosphatidylserine <=> Phosphatidylethanolamine. Phosphatidylserine <=> Phosphatidylethanolamine + CO2 (R02055, EC 4.1.1.65). Catalysed by phosphatidylserine decarboxylase: asd (QJQ58_15190).

Arginine biosynthesis, ornithine => arginine (module M00844, complete in this genome):
(1) Carbamoyl phosphate + L-Ornithine <=> L-Citrulline. Carbamoyl phosphate + L-Ornithine <=> Orthophosphate + L-Citrulline (R01398, EC 2.1.3.3). Catalysed by ornithine carbamoyltransferase: argF (QJQ58_25105).
(2) L-Citrulline + L-Aspartate <=> N-(L-Arginino)succinate. ATP + L-Citrulline + L-Aspartate <=> AMP + Diphosphate + N-(L-Arginino)succinate (R01954, EC 6.3.4.5). Catalysed by argininosuccinate synthase: QJQ58_25110.
(3) N-(L-Arginino)succinate <=> L-Arginine + Fumarate. N-(L-Arginino)succinate <=> Fumarate + L-Arginine (R01086, EC 4.3.2.1). Catalysed by argininosuccinate lyase: argH (QJQ58_00355), argH (QJQ58_25115).

GDP-D-Rha biosynthesis, GDP-Man => GDP-D-Rha (module M01018, complete in this genome):
(1) GDP-mannose <=> GDP-4-dehydro-6-deoxy-D-mannose. Reaction R00888 (gmd), as in step 4 of module M01006.
(2) GDP-4-dehydro-6-deoxy-D-mannose <=> GDP-6-deoxy-D-mannose. GDP-6-deoxy-D-mannose + NAD+ <=> GDP-4-dehydro-6-deoxy-D-mannose + NADH + H+ (R03397, EC 1.1.1.281). Catalysed by GDP-4-dehydro-6-deoxy-D-mannose reductase: QJQ58_25285, QJQ58_29620. Alternatively: GDP-6-deoxy-D-mannose + NADP+ <=> GDP-4-dehydro-6-deoxy-D-mannose + NADPH + H+ (R03399, EC 1.1.1.281). Catalysed by GDP-4-dehydro-6-deoxy-D-mannose reductase: QJQ58_25285, QJQ58_29620.

Cysteine biosynthesis, serine => cysteine (module M00021, complete in this genome):
(1) L-Serine <=> O-Acetyl-L-serine. L-Serine + Acetyl-CoA <=> O-Acetyl-L-serine + CoA (R00586, EC 2.3.1.30). Catalysed by serine O-acetyltransferase: cysE (QJQ58_25510).
(2) O-Acetyl-L-serine + Hydrogen sulfide <=> L-Cysteine. O-Acetyl-L-serine + Hydrogen sulfide <=> L-Cysteine + Acetate (R00897, EC 2.5.1.47). Catalysed by cysteine synthase: cysK (QJQ58_22390).

Phosphate acetyltransferase-acetate kinase pathway, acetyl-CoA => acetate (module M00579, complete in this genome):
(1) Acetyl-CoA <=> Acetyl phosphate. Acetyl-CoA + Orthophosphate <=> CoA + Acetyl phosphate (R00230, EC 2.3.1.8). Catalysed by putative phosphotransacetylase: QJQ58_07165, QJQ58_11035.
(2) Acetyl phosphate <=> Acetate. ATP + Acetate <=> ADP + Acetyl phosphate (R00315, EC 2.7.2.1). Catalysed by acetate kinase: QJQ58_04435.

Pentose phosphate pathway (Pentose phosphate cycle) (module M00004, partly present):
(1) beta-D-Glucose 6-phosphate <=> D-Glucono-1,5-lactone 6-phosphate. Reaction R02736 (zwf), as in step 1 of module M00006. Alternatively: Reaction R10907 (zwf), as in step 1 of module M00006.
(2) D-Glucono-1,5-lactone 6-phosphate <=> 6-Phospho-D-gluconate. Reaction R02035 (QJQ58_10315), as in step 2 of module M00006.
(3) 6-Phospho-D-gluconate <=> D-Ribulose 5-phosphate. Reaction R01528 (gnd, gndA), as in step 3 of module M00006. Alternatively: Reaction R10221 (gnd, gndA), as in step 3 of module M00006.
(4) D-Ribulose 5-phosphate <=> D-Xylulose 5-phosphate (R01529, EC 5.1.3.1). Catalysed by ribulose-phosphate 3-epimerase: rpe (QJQ58_12155).
(5) From the product of step 3: D-Ribulose 5-phosphate <=> D-Ribose 5-phosphate. D-Ribose 5-phosphate <=> D-Ribulose 5-phosphate (R01056, EC 5.3.1.6). Catalysed by ribose 5-phosphate isomerase A: rpiA (QJQ58_02495); ribose 5-phosphate isomerase B: rpiB (QJQ58_24615).
(6) D-Ribose 5-phosphate + D-Xylulose 5-phosphate <=> Sedoheptulose 7-phosphate + D-Glyceraldehyde 3-phosphate. Sedoheptulose 7-phosphate + D-Glyceraldehyde 3-phosphate <=> D-Ribose 5-phosphate + D-Xylulose 5-phosphate (R01641, EC 2.2.1.1). Catalysed by transketolase: tkt (QJQ58_28045).
(7) Sedoheptulose 7-phosphate + D-Glyceraldehyde 3-phosphate <=> D-Erythrose 4-phosphate + D-Fructose 6-phosphate. Reaction R08575.
(8) D-Erythrose 4-phosphate + D-Xylulose 5-phosphate <=> D-Fructose 6-phosphate + D-Glyceraldehyde 3-phosphate. D-Fructose 6-phosphate + D-Glyceraldehyde 3-phosphate <=> D-Erythrose 4-phosphate + D-Xylulose 5-phosphate (R01067, EC 2.2.1.1). Catalysed by transketolase: tkt.
(9) D-Fructose 6-phosphate <=> alpha-D-Glucose 6-phosphate. Reaction R13199 (QJQ58_28060), as in step 2 of module M00001.
(10) alpha-D-Glucose 6-phosphate <=> beta-D-Glucose 6-phosphate (R02739, EC 5.3.1.9). Catalysed by glucose-6-phosphate isomerase: QJQ58_28060.

Reductive citrate cycle (Arnon-Buchanan cycle) (module M00173, partly present):
(1) Acetyl-CoA <=> Pyruvate. Reaction R01196 (QJQ58_13890, QJQ58_13895, QJQ58_11050, QJQ58_11045), as in the alternative to steps 1-3 of module M00307.
(2) Pyruvate <=> Phosphoenolpyruvate. ATP + Pyruvate + Orthophosphate <=> AMP + Phosphoenolpyruvate + Diphosphate (R00206, EC 2.7.9.1). Catalysed by pyruvate, orthophosphate dikinase: ppdK (QJQ58_29815).
(3) Phosphoenolpyruvate <=> Oxaloacetate. Orthophosphate + Oxaloacetate <=> H2O + Phosphoenolpyruvate + CO2 (R00345, EC 4.1.1.31). Catalysed by phosphoenolpyruvate carboxylase: ppc (QJQ58_25955).
(4) Oxaloacetate <=> (S)-Malate. Reaction R00342 (mdh), as in step 8 of module M00982.
(5) (S)-Malate <=> Fumarate. Reaction R01082 (QJQ58_00740, fumC), as in step 7 of module M00982.
(6) Fumarate <=> Succinate. Reaction R02164 (sdhA, sdhB), as in step 6 of module M00982.
(7) Succinate <=> Succinyl-CoA. Reaction R00405 (sucD, sucC), as in step 4 of module M00011.
(8) Succinyl-CoA <=> 2-Oxoglutarate. Reaction R01197 (QJQ58_11050, QJQ58_11045), as in the alternative to steps 1-2 of module M00011.
(9) 2-Oxoglutarate <=> Isocitrate. Reaction R00267 (icd), as in step 3 of module M00010.
(10) Isocitrate <=> cis-Aconitate. Reaction R01900 (acnA), as in step 2 of module M00010.
(11) cis-Aconitate <=> Citrate. Reaction R01325 (acnA), as in step 2 of module M00010.
(12) Citrate <=> (3S)-Citryl-CoA. Reaction R01322.
(13) (3S)-Citryl-CoA <=> Oxaloacetate + Acetyl-CoA. Reaction R00354.

Heme biosynthesis, plants and bacteria, glutamate => heme (module M00121, partly present):
(1) L-Glutamate <=> L-Glutamyl-tRNA(Glu). tRNA(Glu) + L-Glutamate + ATP <=> L-Glutamyl-tRNA(Glu) + Diphosphate + AMP (R05578, EC 6.1.1.24). Catalysed by nondiscriminating glutamyl-tRNA synthetase: gltX (QJQ58_25505).
(2) L-Glutamyl-tRNA(Glu) <=> (S)-4-Amino-5-oxopentanoate. Reaction R04109 (hemA), as in step 1 of module M00926.
(3) (S)-4-Amino-5-oxopentanoate <=> 5-Aminolevulinate. Reaction R02272 (hemL, QJQ58_18940), as in step 2 of module M00926.
(4) 5-Aminolevulinate <=> Porphobilinogen. Reaction R00036 (hemB), as in step 3 of module M00926.
(5) Porphobilinogen <=> Hydroxymethylbilane. Reaction R00084 (hemC), as in step 4 of module M00926.
(6) Hydroxymethylbilane <=> Uroporphyrinogen III. Reaction R03165 (QJQ58_27715, cobA), as in step 5 of module M00926.
(7) Uroporphyrinogen III <=> Coproporphyrinogen III. Reaction R03197 (hemE), as in step 6 of module M00926.
(8) Coproporphyrinogen III <=> Protoporphyrinogen IX. Coproporphyrinogen III + 2 S-Adenosyl-L-methionine <=> Protoporphyrinogen IX + 2 CO2 + 2 L-Methionine + 2 5'-Deoxyadenosine (R06895, EC 1.3.98.3). Catalysed by oxygen-independent coproporphyrinogen III oxidase: QJQ58_14150, QJQ58_27525.
(9) Protoporphyrinogen IX <=> Protoporphyrin. Protoporphyrinogen IX + 3 Oxygen <=> Protoporphyrin + 3 Hydrogen peroxide (R03222, EC 1.3.3.4). Catalysed by protoporphyrinogen/coproporphyrinogen III oxidase: hemG.
(10) Protoporphyrin <=> Heme. Protoporphyrin + Fe2+ <=> Heme + 2 H+ (R00310, EC 4.98.1.1). Catalysed by protoporphyrin/coproporphyrin ferrochelatase: hemH, QJQ58_13955.

Cobalamin biosynthesis, cobyrinate a,c-diamide => cobalamin (module M00122, partly present):
(1) Cob(II)yrinate a,c diamide <=> Adenosyl cobyrinate a,c diamide. 2 ATP + 2 Cob(II)yrinate a,c diamide + [Reduced NADPH---hemoprotein reductase] <=> 2 Triphosphate + 2 Adenosyl cobyrinate a,c diamide + [Oxidized NADPH---hemoprotein reductase] (R12184, EC 2.5.1.17). Catalysed by cob(I)alamin adenosyltransferase: QJQ58_03120, QJQ58_29915.
(2) Adenosyl cobyrinate a,c diamide <=> Adenosyl cobyrinate hexaamide. Adenosyl cobyrinate a,c diamide + 4 L-Glutamine + 4 ATP + 4 H2O <=> Adenosyl cobyrinate hexaamide + 4 L-Glutamate + 4 Orthophosphate + 4 ADP (R05225, EC 6.3.5.10). Catalysed by adenosylcobyric acid synthase: QJQ58_28190.
(3) Adenosyl cobyrinate hexaamide <=> Adenosyl cobinamide. ATP + Adenosyl cobyrinate hexaamide + (R)-1-Aminopropan-2-ol <=> ADP + Orthophosphate + Adenosyl cobinamide (R07302, EC 6.3.1.10). Catalysed by adenosylcobinamide-phosphate synthase: cbiB (QJQ58_28150).
(4) Adenosyl cobinamide <=> Adenosyl cobinamide phosphate. Adenosyl cobinamide + ATP <=> Adenosyl cobinamide phosphate + ADP (R05221, EC 2.7.1.156). Catalysed by adenosylcobinamide kinase / adenosylcobinamide-phosphate guanylyltransferase: cobU (QJQ58_28180), QJQ58_29910. Alternatively: Adenosyl cobinamide + GTP <=> Adenosyl cobinamide phosphate + GDP (R06558, EC 2.7.1.156). Catalysed by adenosylcobinamide kinase / adenosylcobinamide-phosphate guanylyltransferase: cobU, QJQ58_29910.
  Alternative to steps 3-4: Adenosyl cobyrinate hexaamide <=> Adenosyl cobinamide phosphate. Adenosyl cobyrinate hexaamide + D-1-Aminopropan-2-ol O-phosphate + ATP <=> Adenosyl cobinamide phosphate + ADP + Orthophosphate (R06529, EC 6.3.1.10). Catalysed by adenosylcobinamide-phosphate synthase: cbiB.
(5) Adenosyl cobinamide phosphate <=> Adenosine-GDP-cobinamide. Adenosyl cobinamide phosphate + GTP <=> Adenosine-GDP-cobinamide + Diphosphate (R05222, EC 2.7.7.62). Catalysed by adenosylcobinamide kinase / adenosylcobinamide-phosphate guanylyltransferase: cobU, QJQ58_29910.
(6) New starting compound: Dimethylbenzimidazole <=> N1-(5-Phospho-alpha-D-ribosyl)-5,6-dimethylbenzimidazole. Nicotinate D-ribonucleotide + Dimethylbenzimidazole <=> Nicotinate + N1-(5-Phospho-alpha-D-ribosyl)-5,6-dimethylbenzimidazole + H+ (R04148, EC 2.4.2.21). Catalysed by nicotinate-nucleotide--dimethylbenzimidazole phosphoribosyltransferase: cobT (QJQ58_28175).
(7) N1-(5-Phospho-alpha-D-ribosyl)-5,6-dimethylbenzimidazole <=> alpha-Ribazole. Reaction R04594.
(8) Adenosine-GDP-cobinamide + alpha-Ribazole <=> Cobamide coenzyme. Cobamide coenzyme + GMP <=> Adenosine-GDP-cobinamide + alpha-Ribazole (R05223, EC 2.7.8.26). Catalysed by adenosylcobinamide-GDP ribazoletransferase: cobS (QJQ58_28185).

Lysine biosynthesis, succinyl-DAP pathway, aspartate => lysine (module M00016, partly present):
(1) L-Aspartate <=> 4-Phospho-L-aspartate. Reaction R00480 (QJQ58_03550, dapG), as in step 1 of module M00017.
(2) 4-Phospho-L-aspartate <=> L-Aspartate 4-semialdehyde. Reaction R02291 (QJQ58_11175), as in step 2 of module M00017.
(3) L-Aspartate 4-semialdehyde <=> (2S,4S)-4-Hydroxy-2,3,4,5-tetrahydrodipicolinate. Reaction R10147 (dapA, hpaI), as in step 3 of module M00526.
(4) (2S,4S)-4-Hydroxy-2,3,4,5-tetrahydrodipicolinate <=> 2,3,4,5-Tetrahydrodipicolinate. Reaction R04198 (dapB), as in step 4 of module M00526. Alternatively: Reaction R04199 (dapB), as in step 4 of module M00526.
(5) 2,3,4,5-Tetrahydrodipicolinate <=> N-Succinyl-2-L-amino-6-oxoheptanedioate. Reaction R04365.
(6) N-Succinyl-2-L-amino-6-oxoheptanedioate <=> N-Succinyl-LL-2,6-diaminoheptanedioate. N-Succinyl-LL-2,6-diaminoheptanedioate + 2-Oxoglutarate <=> N-Succinyl-2-L-amino-6-oxoheptanedioate + L-Glutamate (R04475, EC 2.6.1.17). Catalysed by acetylornithine/N-succinyldiaminopimelate aminotransferase: QJQ58_24215, QJQ58_25100.
(7) N-Succinyl-LL-2,6-diaminoheptanedioate <=> LL-2,6-Diaminoheptanedioate. N-Succinyl-LL-2,6-diaminoheptanedioate + H2O <=> Succinate + LL-2,6-Diaminoheptanedioate (R02734, EC 3.5.1.18). Catalysed by succinyl-diaminopimelate desuccinylase: QJQ58_16685, pepV (QJQ58_26520).
(8) LL-2,6-Diaminoheptanedioate <=> meso-2,6-Diaminoheptanedioate. Reaction R02735.
(9) meso-2,6-Diaminoheptanedioate <=> L-Lysine. Reaction R00451 (lysA), as in step 7 of module M00526.

De novo pyrimidine biosynthesis, glutamine (+ PRPP) => UMP (module M00051, partly present):
(1) L-Glutamine <=> Carbamoyl phosphate. 2 ATP + L-Glutamine + HCO3- + H2O <=> 2 ADP + Orthophosphate + L-Glutamate + Carbamoyl phosphate (R00575, EC 6.3.5.5). Catalysed by carbamoyl-phosphate synthase large subunit: QJQ58_00795, carB (QJQ58_12565); carbamoyl-phosphate synthase small subunit: QJQ58_12570.
(2) Carbamoyl phosphate <=> N-Carbamoyl-L-aspartate. Carbamoyl phosphate + L-Aspartate <=> Orthophosphate + N-Carbamoyl-L-aspartate (R01397, EC 2.1.3.2). Catalysed by aspartate carbamoyltransferase catalytic subunit: QJQ58_12580.
(3) N-Carbamoyl-L-aspartate <=> (S)-Dihydroorotate. (S)-Dihydroorotate + H2O <=> N-Carbamoyl-L-aspartate (R01993, EC 3.5.2.3). Catalysed by dihydroorotase: QJQ58_01600, QJQ58_12575.
(4) (S)-Dihydroorotate <=> Orotate. (S)-Dihydroorotate + Quinone <=> Orotate + Hydroquinone (R01868, EC 1.3.5.2). Catalysed by dihydroorotate dehydrogenase: QJQ58_01270. Alternatively: (S)-Dihydroorotate + NAD+ <=> Orotate + H+ + NADH (R01869, EC 1.3.1.14). Catalysed by dihydroorotate dehydrogenase (NAD+) catalytic subunit: QJQ58_05140.
(5) Orotate + 5-Phospho-alpha-D-ribose 1-diphosphate <=> Orotidine 5'-phosphate. Orotidine 5'-phosphate + Diphosphate <=> Orotate + 5-Phospho-alpha-D-ribose 1-diphosphate (R01870, EC 2.4.2.10). Catalysed by orotate phosphoribosyltransferase: pyrE (QJQ58_12555).
(6) Orotidine 5'-phosphate <=> UMP. Orotidine 5'-phosphate <=> UMP + CO2 (R00965, EC 4.1.1.23). Catalysed by orotidine-5'-phosphate decarboxylase: pyrF (QJQ58_12560).

Leucine degradation, leucine => acetoacetate + acetyl-CoA (module M00036, partly present):
(1) L-Leucine <=> 4-Methyl-2-oxopentanoate. L-Leucine + 2-Oxoglutarate <=> 4-Methyl-2-oxopentanoate + L-Glutamate (R01090, EC 2.6.1.42). Catalysed by branched-chain amino acid aminotransferase: ilvE.
(2) 4-Methyl-2-oxopentanoate + Enzyme N6-(lipoyl)lysine => [Dihydrolipoyllysine-residue (2-methylpropanoyl)transferase] S-(3-methylbutanoyl)dihydrolipoyllysine. 4-Methyl-2-oxopentanoate + Thiamin diphosphate <=> 3-Methyl-1-hydroxybutyl-ThPP + CO2 (R07601, EC 1.2.4.4). Catalysed by 2-oxoisovalerate dehydrogenase E1 component subunit alpha: QJQ58_03750, QJQ58_06980, pdhA (QJQ58_17550); 2-oxoisovalerate dehydrogenase E1 component subunit beta: QJQ58_03755, QJQ58_06985, QJQ58_17545. Then: 3-Methyl-1-hydroxybutyl-ThPP + Enzyme N6-(lipoyl)lysine <=> [Dihydrolipoyllysine-residue (2-methylpropanoyl)transferase] S-(3-methylbutanoyl)dihydrolipoyllysine + Thiamin diphosphate (R07602, EC 1.2.4.4). Catalysed by 2-oxoisovalerate dehydrogenase E1 component subunit alpha: QJQ58_03750, QJQ58_06980, pdhA; 2-oxoisovalerate dehydrogenase E1 component subunit beta: QJQ58_03755, QJQ58_06985, QJQ58_17545.
(3) [Dihydrolipoyllysine-residue (2-methylpropanoyl)transferase] S-(3-methylbutanoyl)dihydrolipoyllysine <=> 3-Methylbutanoyl-CoA + Enzyme N6-(dihydrolipoyl)lysine. 3-Methylbutanoyl-CoA + Enzyme N6-(dihydrolipoyl)lysine <=> CoA + [Dihydrolipoyllysine-residue (2-methylpropanoyl)transferase] S-(3-methylbutanoyl)dihydrolipoyllysine (R04097, EC 2.3.1.168). Catalysed by 2-oxoisovalerate dehydrogenase E2 component (dihydrolipoyl transacylase): QJQ58_03760, QJQ58_06990.
(4) Enzyme N6-(dihydrolipoyl)lysine <=> Enzyme N6-(lipoyl)lysine. Reaction R07618 (lpdA), as in step 3 of module M00011.
(5) From the product of step 3: 3-Methylbutanoyl-CoA <=> 3-Methylcrotonyl-CoA. 3-Methylbutanoyl-CoA + FAD <=> 3-Methylcrotonyl-CoA + FADH2 (R04095, EC 1.3.8.7). Catalysed by acyl-CoA dehydrogenase: QJQ58_19005.
(6) 3-Methylcrotonyl-CoA <=> 3-Methylglutaconyl-CoA. Reaction R04138.
(7) 3-Methylglutaconyl-CoA <=> (S)-3-Hydroxy-3-methylglutaryl-CoA. Reaction R02085.
(8) (S)-3-Hydroxy-3-methylglutaryl-CoA <=> Acetoacetate. (S)-3-Hydroxy-3-methylglutaryl-CoA <=> Acetyl-CoA + Acetoacetate (R01360, EC 4.1.3.4). Catalysed by hydroxymethylglutaryl-CoA lyase: QJQ58_07010.

Phenylacetate degradation, phenylaxetate => acetyl-CoA/succinyl-CoA (module M00878, partly present):
(1) Phenylacetic acid <=> Phenylacetyl-CoA. ATP + Phenylacetic acid + CoA <=> AMP + Diphosphate + Phenylacetyl-CoA (R02539, EC 6.2.1.30). Catalysed by phenylacetate-CoA ligase: QJQ58_17490.
(2) Phenylacetyl-CoA <=> 2-(1,2-Epoxy-1,2-dihydrophenyl)acetyl-CoA. Phenylacetyl-CoA + Oxygen + NADPH + H+ <=> 2-(1,2-Epoxy-1,2-dihydrophenyl)acetyl-CoA + H2O + NADP+ (R09838, EC 1.14.13.149). Catalysed by ring-1,2-phenylacetyl-CoA epoxidase subunit PaaA: paaA (QJQ58_17530); ring-1,2-phenylacetyl-CoA epoxidase subunit PaaB: paaB (QJQ58_17525); ring-1,2-phenylacetyl-CoA epoxidase subunit PaaC: paaC (QJQ58_17520); ring-1,2-phenylacetyl-CoA epoxidase subunit PaaD: paaJ (QJQ58_17515).
(3) 2-(1,2-Epoxy-1,2-dihydrophenyl)acetyl-CoA <=> 2-Oxepin-2(3H)-ylideneacetyl-CoA (R09837, EC 5.3.3.18). Catalysed by 2-(1,2-epoxy-1,2-dihydrophenyl)acetyl-CoA isomerase: QJQ58_17480.
(4) 2-Oxepin-2(3H)-ylideneacetyl-CoA <=> 3-Oxo-5,6-dehydrosuberyl-CoA semialdehyde. Reaction R09836.
(5) 3-Oxo-5,6-dehydrosuberyl-CoA semialdehyde <=> 3-Oxo-5,6-dehydrosuberyl-CoA. Reaction R09820.
(6) 3-Oxo-5,6-dehydrosuberyl-CoA <=> 5-Carboxy-2-pentenoyl-CoA. 3-Oxo-5,6-dehydrosuberyl-CoA + CoA <=> 5-Carboxy-2-pentenoyl-CoA + Acetyl-CoA (R09839, EC 2.3.1.223). Catalysed by 2-(1,2-epoxy-1,2-dihydrophenyl)acetyl-CoA isomerase: QJQ58_17480.
(7) 5-Carboxy-2-pentenoyl-CoA <=> (3S)-3-Hydroxyadipyl-CoA. 5-Carboxy-2-pentenoyl-CoA + H2O <=> (3S)-3-Hydroxyadipyl-CoA (R06942, EC 4.2.1.17). Catalysed by enoyl-CoA hydratase: QJQ58_17485.
(8) (3S)-3-Hydroxyadipyl-CoA <=> 3-Oxoadipyl-CoA. (3S)-3-Hydroxyadipyl-CoA + NAD+ <=> 3-Oxoadipyl-CoA + NADH + H+ (R06941, EC 1.1.1.157). Catalysed by 3-hydroxybutyryl-CoA dehydrogenase: QJQ58_04430, QJQ58_11940, QJQ58_12095, QJQ58_17470, QJQ58_17475.
(9) 3-Oxoadipyl-CoA <=> Succinyl-CoA. Succinyl-CoA + Acetyl-CoA <=> CoA + 3-Oxoadipyl-CoA (R00829, EC 2.3.1.16). Catalysed by acetyl-CoA acyltransferase: QJQ58_17390.

Cobalamin biosynthesis, aerobic, uroporphyrinogen III => precorrin 2 => cobyrinate a,c-diamide (module M00925, partly present):
(1) Uroporphyrinogen III <=> Precorrin 2. Reaction R03194 (cobA), as in step 1 of module M00924.
(2) Precorrin 2 <=> Precorrin 3A. S-Adenosyl-L-methionine + Precorrin 2 <=> S-Adenosyl-L-homocysteine + Precorrin 3A + H+ (R03948, EC 2.1.1.130). Catalysed by precorrin-2/cobalt-factor-2 C20-methyltransferase: QJQ58_01825.
(3) Precorrin 3A <=> Precorrin 3B. Reaction R05217.
(4) Precorrin 3B <=> Precorrin 4. S-Adenosyl-L-methionine + Precorrin 3B <=> S-Adenosyl-L-homocysteine + Precorrin 4 (R05180, EC 2.1.1.131). Catalysed by precorrin-3B C17-methyltransferase / cobalt-factor III methyltransferase: cobJ.
(5) Precorrin 4 <=> Precorrin 5. S-Adenosyl-L-methionine + Precorrin 4 <=> S-Adenosyl-L-homocysteine + Precorrin 5 (R05181, EC 2.1.1.133). Catalysed by precorrin-4/cobalt-precorrin-4 C11-methyltransferase: QJQ58_01795.
(6) Precorrin 5 <=> Precorrin 6X. Reaction R05219.
(7) Precorrin 6X <=> Precorrin 6Y. Precorrin 6Y + NADP+ <=> Precorrin 6X + NADPH + H+ (R05150, EC 1.3.1.54). Catalysed by precorrin-6A/cobalt-precorrin-6A reductase: cobK.
(8) Precorrin 6Y <=> Precorrin 8X. Reaction R05149.
(9) Precorrin 8X <=> Hydrogenobyrinate (R05177, EC 5.4.99.61). Catalysed by precorrin-8X/cobalt-precorrin-8 methylmutase: QJQ58_01775.
(10) Hydrogenobyrinate <=> Hydrogenobyrinate a,c diamide. Hydrogenobyrinate + 2 L-Glutamine + 2 ATP + 2 H2O <=> Hydrogenobyrinate a,c diamide + 2 Orthophosphate + 2 L-Glutamate + 2 ADP (R05224, EC 6.3.5.9). Catalysed by cobyrinic acid a,c-diamide synthase: QJQ58_20105.
(11) Hydrogenobyrinate a,c diamide <=> Cob(II)yrinate a,c diamide. Reaction R05227.

Tryptophan biosynthesis, chorismate => tryptophan (module M00023, partly present):
(1) Chorismate <=> Anthranilate. Chorismate + Ammonia <=> Anthranilate + Pyruvate + H2O (R00985, EC 4.1.3.27). Catalysed by anthranilate synthase component I: trpE (QJQ58_04220). Alternatively: Chorismate + L-Glutamine <=> Anthranilate + Pyruvate + L-Glutamate (R00986, EC 4.1.3.27). Catalysed by anthranilate synthase component I: trpE.
(2) Anthranilate <=> N-(5-Phospho-D-ribosyl)anthranilate. N-(5-Phospho-D-ribosyl)anthranilate + Diphosphate <=> Anthranilate + 5-Phospho-alpha-D-ribose 1-diphosphate (R01073, EC 2.4.2.18). Catalysed by anthranilate phosphoribosyltransferase: trpD (QJQ58_04225).
(3) N-(5-Phospho-D-ribosyl)anthranilate <=> 1-(2-Carboxyphenylamino)-1-deoxy-D-ribulose 5-phosphate (R03509, EC 5.3.1.24). Catalysed by phosphoribosylanthranilate isomerase: QJQ58_04235.
(4) 1-(2-Carboxyphenylamino)-1-deoxy-D-ribulose 5-phosphate <=> Indoleglycerol phosphate. 1-(2-Carboxyphenylamino)-1-deoxy-D-ribulose 5-phosphate <=> Indoleglycerol phosphate + CO2 + H2O (R03508, EC 4.1.1.48). Catalysed by indole-3-glycerol phosphate synthase: trpC (QJQ58_04230).
(5) Indoleglycerol phosphate <=> L-Tryptophan. L-Serine + Indoleglycerol phosphate <=> L-Tryptophan + D-Glyceraldehyde 3-phosphate + H2O (R02722, EC 4.2.1.20). Catalysed by tryptophan synthase alpha chain: trpA (QJQ58_04245); tryptophan synthase beta chain: trpB (QJQ58_04240), trpB (QJQ58_19525).

Formaldehyde assimilation, serine pathway (module M00346, partly present):
(1) Glycine <=> L-Serine. Reaction R00945 (glyA), as in step 1 of module M00140.
(2) L-Serine <=> Hydroxypyruvate. Reaction R00588.
(3) Hydroxypyruvate <=> D-Glycerate. D-Glycerate + NAD+ <=> Hydroxypyruvate + NADH + H+ (R01388, EC 1.1.1.29). Catalysed by glycerate dehydrogenase: QJQ58_26760.
(4) D-Glycerate <=> 2-Phospho-D-glycerate. D-Glycerate + ATP <=> 2-Phospho-D-glycerate + ADP (R08572, EC 2.7.1.165). Catalysed by glycerate 2-kinase: QJQ58_15870.
(5) 2-Phospho-D-glycerate <=> Phosphoenolpyruvate. Reaction R00658 (eno), as in step 9 of module M00001.
(6) Phosphoenolpyruvate <=> Oxaloacetate. Reaction R00345 (ppc), as in step 3 of module M00173.
(7) Oxaloacetate <=> (S)-Malate. Reaction R00342 (mdh), as in step 8 of module M00982.
(8) (S)-Malate <=> L-Malyl-CoA. Reaction R01256.
(9) L-Malyl-CoA <=> Glyoxylate. Reaction R00473.
(10) Glyoxylate <=> Glycine. Reaction R00588.

Semi-phosphorylative Entner-Doudoroff pathway, gluconate => glycerate-3P (module M00308, partly present):
(1) D-Gluconic acid <=> 2-Dehydro-3-deoxy-D-gluconate. Reaction R01538.
(2) 2-Dehydro-3-deoxy-D-gluconate <=> 2-Dehydro-3-deoxy-6-phospho-D-gluconate. ATP + 2-Dehydro-3-deoxy-D-gluconate <=> ADP + 2-Dehydro-3-deoxy-6-phospho-D-gluconate (R01541, EC 2.7.1.45). Catalysed by 2-dehydro-3-deoxygluconokinase: QJQ58_01615, QJQ58_13905.
(3) 2-Dehydro-3-deoxy-6-phospho-D-gluconate <=> D-Glyceraldehyde 3-phosphate + Pyruvate (R05605, EC 4.1.2.14). Catalysed by 2-dehydro-3-deoxyphosphogluconate aldolase / (4S)-4-hydroxy-2-oxoglutarate aldolase: QJQ58_13900, QJQ58_26785.
(4) D-Glyceraldehyde 3-phosphate <=> 3-Phospho-D-glyceroyl phosphate. Reaction R01061 (gap), as in step 6 of module M00001. Alternatively: Reaction R01063 (gap), as in step 6 of module M00001.
(5) 3-Phospho-D-glyceroyl phosphate <=> 3-Phospho-D-glycerate. Reaction R01512 (QJQ58_21515), as in step 7 of module M00001.

Menaquinone biosynthesis, futalosine pathway (module M00930, partly present):
(1) Chorismate <=> 3-[(1-Carboxyvinyl)oxy]benzoate. Chorismate <=> 3-[(1-Carboxyvinyl)oxy]benzoate + H2O (R10666, EC 4.2.1.151). Catalysed by chorismate dehydratase: QJQ58_04180.
(2) 3-[(1-Carboxyvinyl)oxy]benzoate <=> 6-Amino-6-deoxyfutalosine. S-Adenosyl-L-methionine + 3-[(1-Carboxyvinyl)oxy]benzoate + H2O <=> 6-Amino-6-deoxyfutalosine + L-Methionine + HCO3- (R10667, EC 2.5.1.120). Catalysed by aminodeoxyfutalosine synthase: mqnE (QJQ58_15790).
(3) 6-Amino-6-deoxyfutalosine <=> Futalosine. Reaction R10695.
(4) Futalosine <=> Dehypoxanthine futalosine. Futalosine + H2O <=> Dehypoxanthine futalosine + Hypoxanthine (R08587, EC 3.2.2.26). Catalysed by futalosine hydrolase: QJQ58_16910.
(5) Dehypoxanthine futalosine <=> Cyclic dehypoxanthine futalosine. Dehypoxanthine futalosine + S-Adenosyl-L-methionine <=> Cyclic dehypoxanthine futalosine + 5'-Deoxyadenosine + L-Methionine (R08588, EC 1.21.98.1). Catalysed by cyclic dehypoxanthinyl futalosine synthase: mqnC (QJQ58_29970).
(6) Cyclic dehypoxanthine futalosine <=> 1,4-Dihydroxy-6-naphthoate. Cyclic dehypoxanthine futalosine <=> 1,4-Dihydroxy-6-naphthoate + Glycerone (R08589, EC 4.1.99.29). Catalysed by 5,8-dihydroxy-2-naphthoate synthase: QJQ58_16915.

Homoprotocatechuate degradation, homoprotocatechuate => 2-oxohept-3-enedioate (module M00533, partly present):
(1) 3,4-Dihydroxyphenylacetate <=> 2-Hydroxy-5-carboxymethylmuconate semialdehyde. Reaction R03303.
(2) 2-Hydroxy-5-carboxymethylmuconate semialdehyde <=> 5-Carboxymethyl-2-hydroxymuconate. 2-Hydroxy-5-carboxymethylmuconate semialdehyde + NAD+ + H2O <=> 5-Carboxymethyl-2-hydroxymuconate + NADH + H+ (R04418, EC 1.2.1.60). Catalysed by 5-carboxymethyl-2-hydroxymuconic-semialdehyde dehydrogenase: hpaE (QJQ58_28915).
(3) 5-Carboxymethyl-2-hydroxymuconate <=> 5-Carboxy-2-oxohept-3-enedioate (R04379, EC 5.3.3.10). Catalysed by 5-carboxymethyl-2-hydroxymuconate isomerase: QJQ58_28945.
(4) 5-Carboxy-2-oxohept-3-enedioate <=> 2-Hydroxyhepta-2,4-dienedioate. 5-Carboxy-2-oxohept-3-enedioate <=> 2-Hydroxyhepta-2,4-dienedioate + CO2 (R04380, EC 4.1.1.68). Catalysed by 5-oxopent-3-ene-1,2,5-tricarboxylate decarboxylase / 2-hydroxyhepta-2,4-diene-1,7-dioate isomerase: QJQ58_28950, QJQ58_28955.
(5) 2-Hydroxyhepta-2,4-dienedioate <=> 2-Oxohept-3-enedioate. 2-Oxohept-3-enedioate <=> 2-Hydroxyhepta-2,4-dienedioate (R04134, EC 5.3.3.-). Catalysed by 5-oxopent-3-ene-1,2,5-tricarboxylate decarboxylase / 2-hydroxyhepta-2,4-diene-1,7-dioate isomerase: QJQ58_28950, QJQ58_28955.

Fatty acid biosynthesis, initiation (module M00082, partly present):
(1) Acetyl-CoA <=> Malonyl-CoA. ATP + Acetyl-CoA + HCO3- <=> ADP + Orthophosphate + Malonyl-CoA (R00742, EC 6.4.1.2). Catalysed by acetyl-CoA carboxylase, biotin carboxylase subunit: accC (QJQ58_03620), QJQ58_07000; acetyl-CoA carboxylase carboxyl transferase subunit alpha: accA (QJQ58_00645); acetyl-CoA carboxylase carboxyl transferase subunit beta: accD (QJQ58_00640).
(2) Malonyl-CoA <=> Malonyl-[acyl-carrier protein]. Malonyl-CoA + Acyl-carrier protein <=> CoA + Malonyl-[acyl-carrier protein] (R01626, EC 2.3.1.39). Catalysed by [acyl-carrier-protein] S-malonyltransferase: fabD (QJQ58_11715), QJQ58_12055, QJQ58_12075.
(3) From the substrate of step 1: Acetyl-CoA <=> Acetyl-[acyl-carrier protein]. Reaction R01624.
(4) Acetyl-[acyl-carrier protein] + Malonyl-[acyl-carrier protein] <=> Acetoacetyl-[acp]. Reaction R04355 (fabF), as in step 1 of module M00083.
  Alternative to steps 3-4: Acetyl-CoA + Malonyl-[acyl-carrier protein] <=> Acetoacetyl-[acp]. Acetyl-CoA + Malonyl-[acyl-carrier protein] <=> Acetoacetyl-[acp] + CoA + CO2 (R10707, EC 2.3.1.180). Catalysed by 3-oxoacyl-[acyl-carrier-protein] synthase III: QJQ58_07880, QJQ58_11720, QJQ58_15085, QJQ58_15950.

Adenine ribonucleotide degradation, AMP => Urate (module M00958, partly present):
(1) AMP <=> IMP. Reaction R00181.
(2) IMP <=> Inosine. IMP + H2O <=> Inosine + Orthophosphate (R01126, EC 3.1.3.5). Catalysed by 5'-nucleotidase: QJQ58_05490; 5'-nucleotidase / UDP-sugar diphosphatase: QJQ58_20670, QJQ58_28470.
(3) From the substrate of step 1: AMP <=> Adenosine. AMP + H2O <=> Adenosine + Orthophosphate (R00183, EC 3.1.3.5). Catalysed by 5'-nucleotidase: QJQ58_05490; 5'-nucleotidase / UDP-sugar diphosphatase: QJQ58_20670, QJQ58_28470.
